One subsystem of BiGGr 42897_100, a genome-scale metabolic model of Shigella flexneri 2a (genome 42897.100): 39 reactions and 21 genes.
The model file names no subsystems; reactions are grouped by the subsystem or pathway that their identifiers have in BiGG, VMH, KEGG or MetaCyc, so a group may be only a fragment of its pathway.

1. Guanine transport via diffusion (extracellular to periplasm)
   guanine [extracellular space] ⇌ guanine [periplasm]
   Genes: FHLAOEJC_03971

2. inosine transport via diffusion (extracellular to periplasm)
   inosine [extracellular space] ⇌ inosine [periplasm]
   Genes: FHLAOEJC_03971

3. maltoseMaltotriose transport via diffusion (extracellular to periplasm) irreversible
   maltose [extracellular space] → maltose [periplasm]
   Genes: FHLAOEJC_04609

4. deoxyuridine transport via diffusion (extracellular to periplasm)
   2'-deoxyuridine [extracellular space] ⇌ 2'-deoxyuridine [periplasm]
   Genes: FHLAOEJC_03971

5. aerobactin secretion (to extracellular)
   aerobactinate(3-) [periplasm] + hydron [periplasm] → aerobactinate(3-) [extracellular space] + hydron [cytosol]

6. uridine transport via diffusion (extracellular to periplasm)
   uridine [extracellular space] ⇌ uridine [periplasm]
   Genes: FHLAOEJC_03971

7. protoheme transport irreversible out via diffusion (periplasm to extracellular)
   ferroheme b(2-) [periplasm] → ferroheme b(2-) [extracellular space]

8. Fatty acid (dodecanoate) transport via facilitated irreversible diffusion (extracellular to periplasm)
   dodecanoate [extracellular space] → dodecanoate [periplasm]
   Genes: FHLAOEJC_01535

9. Tetradecanoate transport via facilitated irreversible diffusion (extracellular to periplasm)
   tetradecanoate [extracellular space] → tetradecanoate [periplasm]
   Genes: FHLAOEJC_01535

10. Hexadecanoate transport via facilitated irreversible diffusion (extracellular to periplasm)
   hexadecanoate [extracellular space] → hexadecanoate [periplasm]
   Genes: FHLAOEJC_01535

11. Octadecanoate transport via facilitated irreversible diffusion (extracellular to periplasm)
   octadecanoate [extracellular space] → octadecanoate [periplasm]
   Genes: FHLAOEJC_01535

12. Octadecenoate (n-C18:1) transport via facilitated irreversible diffusion (extracellular to periplasm)
   oleate [extracellular space] → oleate [periplasm]
   Genes: FHLAOEJC_01535

13. adenosine transport via diffusion (extracellular to periplasm)
   adenosine [extracellular space] ⇌ adenosine [periplasm]
   Genes: FHLAOEJC_03971

14. deoxyadenosine transport via diffusion (extracellular to periplasm)
   2'-deoxyadenosine [extracellular space] ⇌ 2'-deoxyadenosine [periplasm]
   Genes: FHLAOEJC_03971

15. deoxycytidine transport via diffusion (extracellular to periplasm)
   2'-deoxycytidine [extracellular space] ⇌ 2'-deoxycytidine [periplasm]
   Genes: FHLAOEJC_03971

16. N-acetylneuraminate transport via diffusion (extracellular to periplasm)
   N-acetyl-beta-neuraminate [extracellular space] ⇌ N-acetyl-beta-neuraminate [periplasm]
   Genes: FHLAOEJC_04567 or FHLAOEJC_03306 or FHLAOEJC_01663

17. copper transport out via proton antiport
   copper(1+) [cytosol] + hydron [extracellular space] → copper(1+) [extracellular space] + hydron [cytosol]
   Genes: FHLAOEJC_03839 and FHLAOEJC_03829 and FHLAOEJC_03838 and FHLAOEJC_03828

18. Tetradecenoate transport via facilitated irreversible diffusion (extracellular to periplasm)
   myristoleate [extracellular space] → myristoleate [periplasm]
   Genes: FHLAOEJC_01535

19. Hexadecenoate transport via facilitated irreversible diffusion (extracellular to periplasm)
   palmitoleate [extracellular space] → palmitoleate [periplasm]
   Genes: FHLAOEJC_01535

20. myo-inositol phosphate transport via diffusion (extracellular to periplasm)
   myo-inositol hexakisphosphate(12-) [extracellular space] → myo-inositol hexakisphosphate(12-) [periplasm]

21. Chloramphenicol transport via TolC system
   chloramphenicol [periplasm] + hydron [periplasm] → chloramphenicol [extracellular space] + hydron [cytosol]
   Genes: (FHLAOEJC_03907 and FHLAOEJC_00817 and FHLAOEJC_01428) or (FHLAOEJC_03907 and FHLAOEJC_00817 and FHLAOEJC_03908)

22. Minocycline transport via TolC system
   hydron [periplasm] + minocycline zwitterion [periplasm] → hydron [cytosol] + minocycline zwitterion [extracellular space]
   Genes: (FHLAOEJC_03907 and FHLAOEJC_00817 and FHLAOEJC_01428) or (FHLAOEJC_03907 and FHLAOEJC_00817 and FHLAOEJC_03908)

23. Doxorubicin transport via TolC system
   doxorubicin [periplasm] + hydron [periplasm] → doxorubicin [extracellular space] + hydron [cytosol]
   Genes: (FHLAOEJC_03907 and FHLAOEJC_00817 and FHLAOEJC_03908) or (FHLAOEJC_03907 and FHLAOEJC_00817 and FHLAOEJC_01428)

24. Tetracycline transport via TolC system
   hydron [periplasm] + tetracycline zwitterion [periplasm] → hydron [cytosol] + tetracycline zwitterion [extracellular space]
   Genes: (FHLAOEJC_03907 and FHLAOEJC_00817 and FHLAOEJC_01428) or (FHLAOEJC_03907 and FHLAOEJC_00817 and FHLAOEJC_03908)

25. Methane Transport(extracellular via diffusion)
   methane [extracellular space] ⇌ methane [periplasm]

26. 2,3-dihydroxypropane 1-sulfonate transport via diffusion
   3-sulfopropanediol(1-) [extracellular space] ⇌ 3-sulfopropanediol(1-) [periplasm]
   Genes: FHLAOEJC_04869

27. 2-Deoxy-D-glucose transport via diffusion (extracellular)
   2-deoxy-D-glucopyranose [extracellular space] ⇌ 2-deoxy-D-glucopyranose [periplasm]
   Genes: FHLAOEJC_02213 or FHLAOEJC_04033 or FHLAOEJC_01663 or FHLAOEJC_03306

28. sulphoquinovose transport via diffusion
   6-sulfo-alpha-D-quinovose(1-) [extracellular space] ⇌ 6-sulfo-alpha-D-quinovose(1-) [periplasm]
   Genes: FHLAOEJC_04869

29. Cob(1)alamin transport via ton system (extermal)
   cob(I)alamin(1-) [extracellular space] + hydron [periplasm] → cob(I)alamin(1-) [periplasm] + hydron [cytosol]
   Genes: FHLAOEJC_02856 and FHLAOEJC_00844 and FHLAOEJC_00843 and FHLAOEJC_04757

30. Cobinamide transport via ton system (extermal)
   cobinamide [extracellular space] + hydron [periplasm] → cobinamide [periplasm] + hydron [cytosol]
   Genes: FHLAOEJC_02856 and FHLAOEJC_00844 and FHLAOEJC_00843 and FHLAOEJC_04757

31. Ai2 transport, outer membrane
   (2R,4S)-2-methyltetrahydrofuran-2,3,3,4-tetrol [extracellular space] ⇌ (2R,4S)-2-methyltetrahydrofuran-2,3,3,4-tetrol [periplasm]
   Genes: FHLAOEJC_01663 or FHLAOEJC_03306 or FHLAOEJC_04033 or FHLAOEJC_02213

32. cesium transport via diffusion
   caesium(1+) [extracellular space] ⇌ caesium(1+) [periplasm]
   Genes: FHLAOEJC_03306 or FHLAOEJC_01663 or FHLAOEJC_04033 or FHLAOEJC_02213

33. Adenosylcobalimin transport via ton system (extermal)
   cobamamide [extracellular space] + hydron [periplasm] → cobamamide [periplasm] + hydron [cytosol]
   Genes: FHLAOEJC_02856 and FHLAOEJC_00844 and FHLAOEJC_00843 and FHLAOEJC_04757

34. methylphosphonic acid transport via diffusion (extracellular to periplasm)
   methylphosphonate(1-) [extracellular space] ⇌ methylphosphonate(1-) [periplasm]
   Genes: FHLAOEJC_03306 or FHLAOEJC_04033 or FHLAOEJC_01663 or FHLAOEJC_02213

35. p-aminobenzoyl glutamate transport via diffusion (extracellular to periplasm)
   N-(4-aminobenzoyl)-L-glutamate [extracellular space] ⇌ N-(4-aminobenzoyl)-L-glutamate [periplasm]
   Genes: FHLAOEJC_04033 or FHLAOEJC_02213 or FHLAOEJC_01663 or FHLAOEJC_03306

36. Novobiocin transport via TolC system
   hydron [periplasm] + novobiocin [periplasm] → hydron [cytosol] + novobiocin [extracellular space]
   Genes: (FHLAOEJC_03907 and FHLAOEJC_00817 and FHLAOEJC_01428) or (FHLAOEJC_03907 and FHLAOEJC_00817 and FHLAOEJC_03908)

37. Novobiocin transport via diffusion (extracellular to periplasm)
   novobiocin [extracellular space] ⇌ novobiocin [periplasm]
   Genes: none (spontaneous)

38. Rifampin transport via TolC system
   hydron [periplasm] + rifampicin [periplasm] → hydron [cytosol] + rifampicin [extracellular space]
   Genes: (FHLAOEJC_03907 and FHLAOEJC_00817 and FHLAOEJC_03908) or (FHLAOEJC_03907 and FHLAOEJC_00817 and FHLAOEJC_01428)

39. Rifampin transport via diffusion (extracellular to periplasm)
   rifampicin [extracellular space] ⇌ rifampicin [periplasm]
   Genes: none (spontaneous)

Genes: FHLAOEJC_03971, FHLAOEJC_04609, FHLAOEJC_01535, FHLAOEJC_04567, FHLAOEJC_03306, FHLAOEJC_01663, FHLAOEJC_03839, FHLAOEJC_03829, FHLAOEJC_03838, FHLAOEJC_03828, FHLAOEJC_03907, FHLAOEJC_00817, FHLAOEJC_01428, FHLAOEJC_03908, FHLAOEJC_04869, FHLAOEJC_02213, FHLAOEJC_04033, FHLAOEJC_02856, FHLAOEJC_00844, FHLAOEJC_00843, FHLAOEJC_04757

Subsystem: Transport, Outer Membrane